One subsystem of AGORA2 Salmonella enterica subsp enterica serovar Schwarzengrund str SL480, a genome-scale metabolic model of Salmonella enterica subsp enterica serovar Schwarzengrund str SL480, version 2.01: 5 reactions and 4 genes.

1. GD1b synthase
   CMP-N-acetyl-beta-neuraminate(2-) + ganglioside GM1 <-> CMP + GD1b + H+  (cytosol)
   Genes: SESB_RS12930 or WP_000348074.1

2. GD2 synthase
   N-Acetyl-D-galactosaminyl-1,4-beta-N-acetylneuraminyl-2,3-alpha-D- galactosyl-1,4-beta-D-glucosylceramide + CMP-N-acetyl-beta-neuraminate(2-) <-> CMP + GD2 + H+  (cytosol)
   Genes: SESB_RS12930 or WP_000348074.1

3. GQ1 synthase
   CMP-N-acetyl-beta-neuraminate(2-) + GT1a <-> CMP + GQ1 + H+  (cytosol)
   Genes: SESB_RS12930 or WP_000348074.1

4. GT1b synthase
   CMP-N-acetyl-beta-neuraminate(2-) + N-acetylneuraminosyl-D-galactosyl-N-acetyl-D-galactosaminyl-(N-acetylneuraminosyl)-D-galactosyl-D-glucosylceramide dianion <-> CMP + GT1b + H+  (cytosol)
   Genes: SESB_RS12930 or WP_000348074.1

5. Sialidase, Cytosol (Neu2)
   GT1b + H2O -> N-acetylneuraminate + GD1b  (cytosol)
   Genes: SESB_RS03715 or WP_000871554.1
   MetaNetX MNXR85310

Subsystem: O-glycan degradation